# Two-component system - Corynebacterium diphtheriae PW8
KEGG pathway cdw02020
Organism: Corynebacterium diphtheriae PW8 (Prokaryotes > Bacteria > Actinomycetota > Corynebacterium)
Projected from a reference pathway through KEGG orthologs, so not all of it need apply to this organism.
Class: Environmental Information Processing > Signal transduction

Two-component signal transduction systems enable bacteria to sense, respond, and adapt to changes in their environment or in their intracellular state. Each two-component system consists of a sensor protein-histidine kinase (HK) and a response regulator (RR). In the prototypical two-component pathway, the sensor HK phosphorylates its own conserved His residue in response to a signal(s) in the environment. Subsequently, the phosphoryl group of HK is transferred onto a specific Asp residue on the RR. The activated RR can then effect changes in cellular physiology, often by regulating gene expression. Two-component pathways thus often enable cells to sense and respond to stimuli by inducing changes in transcription.

## Interactions and regulation (reference wiring, genes placed by orthology)
Key: -> activation, -| inhibition, => induced expression, =| repressed expression, --- binding, -+- dissociation, ..> indirect effect, -/- lost interaction, ... state change.
Orthophosphate is linked to CDPW8_0390 [senX3] (relation type not given)
CDPW8_0390 [senX3] -> CDPW8_0391 [regX3] (phosphorylation)
CDPW8_0391 [regX3] => CDPW8_0390 [senX3]
mprB -> mprA (phosphorylation)
mprA => CDPW8_0828 [pepD]
CDPW8_0695 [mtrB] -> mtrA (phosphorylation)
mtrA => dnaA
glnD -> glnK

## Genes
CDPW8_0390: two-component system sensor histidine kinase [K07768; EC 2.7.13.3]
CDPW8_0391: two-component system response regulator [K07776]
ctaA (CDPW8_1278): cytochrome aa3 controlling protein [K02259; EC 1.17.99.9]
mprB (CDPW8_0827): two-component system sensor histidine kinase [K07653; EC 2.7.13.3]
mprA (CDPW8_0826): two-component system response regulator MprA [K07669]
CDPW8_0828: putative serine protease [K08372; EC 3.4.21.-]
CDPW8_0695: two-component system sensor histidine kinase [K07654; EC 2.7.13.3]
mtrA (CDPW8_0694): two-component system response regulator [K07670]
dnaA (CDPW8_0001): chromosomal replication initiation protein [K02313]
CDPW8_0817: putative citrate lyase [K01644; EC 4.1.3.34]
dcuB (CDPW8_1177): anaerobic C4-dicarboxylate transporter [K07792]
narG (CDPW8_0487): nitrate reductase alpha subunit [K00370; EC 1.7.5.1, 1.7.99.-]
narH (CDPW8_0486): nitrate reductase beta subunit [K00371; EC 1.7.5.1, 1.7.99.-]
narI (CDPW8_0484): Nitrate reductase gamma subunit [K00374; EC 1.7.5.1, 1.7.99.-]
narJ (CDPW8_0485): Nitrate reductase delta subunit [K00373]
uhpT (CDPW8_2234): sugar phosphate antiporter [K07784]
CDPW8_0328: hypothetical protein [K02283; EC 7.4.2.8]
CDPW8_0329: putative membrane protein [K12510]
glnD (CDPW8_1514): PII uridylyl-transferase [K00990; EC 2.7.7.59]
glnK (CDPW8_1515): nitrogen regulatory protein PII [K04751]
glnA1 (CDPW8_1633): glutamine synthetase I [K01915; EC 6.3.1.2]
glnA2 (CDPW8_1662): glutamine synthetase II [K01915; EC 6.3.1.2]
CDPW8_0672: hydrogenase small subunit [K06282; EC 1.12.99.6]
CDPW8_0673: putative uptake hydrogenase large subunit [K06281; EC 1.12.99.6]
glxR (CDPW8_0317): CRP/Fnr-family transcriptional regulator [K10914]
CDPW8_1869: putative cytochrome ubiquinol oxidase subunit [K00425; EC 7.1.1.7]
CDPW8_1870: putative cytochrome ubiquinol oxidase subunit [K00426; EC 7.1.1.7]
CDPW8_1675: low molecular weight protein-tyrosine-phosphatase [K25307; EC 3.1.3.48]
